Pathway: Homologous recombination - Brucella suis ZW046
KEGG pathway bsg03440
Organism: Brucella suis ZW046 (Prokaryotes > Bacteria > Alphaproteobacteria > Brucella)
Derived from the reference map by orthology, which does not show that the pathway is active here.
Class: Genetic Information Processing > Replication and repair

Homologous recombination (HR) is essential for the accurate repair of DNA double-strand breaks (DSBs), potentially lethal lesions. HR takes place in the late S-G2 phase of the cell cycle and involves the generation of a single-stranded region of DNA, followed by strand invasion, formation of a Holliday junction, DNA synthesis using the intact strand as a template, branch migration and resolution. It is investigated that RecA/Rad51 family proteins play a central role. The breast cancer susceptibility protein Brca2 and the RecQ helicase BLM (Bloom syndrome mutated) are tumor suppressors that maintain genome integrity, at least in part, through HR.

Genes:
* IY72_06030: single-stranded DNA exonuclease [K07462; EC 3.1.-.-]
* IY72_05235: single-stranded DNA-binding protein [K03111]
* IY72_10760: recombinase RecF [K03629]
* IY72_03095: DNA recombination protein RecO [K03584]
* IY72_00045: recombinase RecR [K06187]
* IY72_05705: recombinase RecA [K03553]
* IY72_00475: DNA polymerase I [K02335; EC 2.7.7.7]
* IY72_08165: ATP-dependent DNA helicase RuvA [K03550]
* IY72_08160: ATP-dependent DNA helicase RuvB [K03551; EC 5.6.2.4]
* IY72_08170: Holliday junction resolvase [K01159; EC 3.1.21.10]
* IY72_13515: ATP-dependent DNA helicase RecG [K03655; EC 5.6.2.4]
* IY72_03860: DNA polymerase III subunit alpha [K02337; EC 2.7.7.7]
* IY72_10755: DNA polymerase III subunit beta [K02338; EC 2.7.7.7]
* IY72_00055: DNA polymerase III subunits gamma and tau [K02343; EC 2.7.7.7]
* holA (IY72_10120): DNA polymerase III subunit delta [K02340; EC 2.7.7.7]
* IY72_04680: DNA polymerase III subunit delta' [K02341; EC 2.7.7.7]
* IY72_10195: DNA polymerase III subunit epsilon [K02342; EC 2.7.7.7]
* IY72_15975: DNA polymerase III subunit epsilon [K02342; EC 2.7.7.7]
* IY72_13725: DNA polymerase III subunit epsilon [K02342; EC 2.7.7.7]
* IY72_03210: DNA polymerase III subunit chi [K02339; EC 2.7.7.7]
* IY72_08605: primosome assembly protein PriA [K04066; EC 5.6.2.4]
* IY72_14250: primosome assembly protein PriA [K04066; EC 5.6.2.4]
